One subsystem of iYL1228 strain model iKP_SK1193, a genome-scale metabolic model of Klebsiella pneumoniae strain iKP_SK1193: 8 reactions and 13 genes.

1. Benzoate 1,2-dioxygenase, EC 1.14.12.10
   Benzoate + H+ + NADH + O2 -> Cis-1,2-Dihydroxycyclohexa-3,5-diene-1-carboxylate + NAD+  (cytosol)
   Genes: KPSK_00217 and KPSK_00219 and KPSK_00218

2. 1,2-dihydrodihydroxybenzoate dehydrogenase, EC 1.3.1.25
   Cis-1,2-Dihydroxycyclohexa-3,5-diene-1-carboxylate + NAD+ -> Catechol + CO2 + NADH  (cytosol)
   Genes: KPSK_00216

3. Catechol 1,2-dioxygenase;, EC 1.13.11.1
   Catechol + O2 -> Cis,cis-Muconate + 2 H+  (cytosol)
   Genes: KPSK_00220

4. Muconate cycloisomerase, EC 5.5.1.1
   Cis,cis-Muconate + H+ <-> Mucolactone  (cytosol)
   Genes: KPSK_00222

5. Mucolactone isomerase, EC 5.3.3.4
   Mucolactone <-> 5-Oxo-4,5-dihydrofuran-2-acetate  (cytosol)
   Genes: KPSK_00221

6. 3-oxoadipate enol-lactone hydrolase, EC 3.1.1.24
   5-Oxo-4,5-dihydrofuran-2-acetate + H2O -> 3-Oxoadipate + H+  (cytosol)
   Genes: KPSK_03208

7. 3-oxoadipate CoA-transferase, EC 2.8.3.6
   3-Oxoadipate + Succinyl-CoA -> 3-Oxoadipyl-CoA + Succinate  (cytosol)
   Genes: KPSK_03204 and KPSK_03205

8. 3-oxoadipyl-CoA thiolase, EC 2.3.1.16, 2.3.1.174
   CoA + 3-Oxoadipyl-CoA -> Acetyl-CoA + Succinyl-CoA  (cytosol)
   Genes: KPSK_02967 or KPSK_03206 or KPSK_01235

Genes: KPSK_03204, KPSK_03205, KPSK_02967, KPSK_03206, KPSK_01235, KPSK_00217, KPSK_00219, KPSK_00218, KPSK_00216, KPSK_00220, KPSK_00222, KPSK_00221, KPSK_03208

Subsystem: Benzoate degradation